Cardiolipin Biosynthesis CL(14:1(9Z)/16:1(9Z)/18:1(9Z)/22:1(9Z)) (PW011247)

Organism: Saccharomyces cerevisiae S288C
Source: YMDB

Proteins
Probable 1-acyl-sn-glycerol-3-phosphate acyltransferase (SLC1, YDL052C, P33333); Glycerol-3-phosphate O-acyltransferase 1 (GPT1, YBL011W, P32784); Glycerol-3-phosphate O-acyltransferase 2 (GPT2, YKR067W, P36148); Lysophospholipid acyltransferase (ALE1, YOR175C, Q08548); CDP-diacylglycerol--glycerol-3-phosphate 3-phosphatidyltransferase (PGS1, YCL004W, P25578); Phosphatidate cytidylyltransferase (CDS1, YBR029C, P38221); Cardiolipin synthase (CRD1, YDL142C, Q07560); Lipase 5 (TGL5, YOR081C, Q12043); Lipase 4 (TGL4, YKR089C, P36165); Phosphatidylglycerophosphatase GEP4, mitochondrial (GEP4, YHR100C, P38812); Taz1p (N1NWI7); Cld1p (N1P9W4); Mitochondrial distribution and morphology protein 35 (MDM35, YKL053C-A, O60200); Mitochondrial distribution and morphology protein 10 (MDM10, YAL010C, P18409); Maintenance of mitochondrial morphology protein 1 (MMM1, YLL006W, P41800); Mitochondrial distribution and morphology protein 34 (MDM34, YGL219C, P53083); Phosphatidate cytidylyltransferase, mitochondrial (TAM41, YGR046W, P53230); Protein UPS1, mitochondrial (UPS1, YLR193C, Q05776); Lysophosphatidic acid:oleoyl-CoA acyltransferase 1 (LOA1, YPR139C, Q06508); Mitochondrial distribution and morphology protein 12 (MDM12, YOL009C, Q92328)

Metabolites
Coenzyme A; Glycerol 3-phosphate; Pyrophosphate; LPA(16:0/0:0); Cytidine triphosphate; Palmityl-CoA; Dihydroxyacetone phosphate; Cytidine monophosphate; NADPH; NADP; hexadec-2-enoyl-CoA; palmitoyl-CoA; hydron; water; phosphate; PA(16:0/16:1(9Z)); CL(14:1(9Z)/16:1(9Z)/18:1(9Z)/22:1(9Z)); 1-MLCL(0:0/16:0/16:0/16:0); 2-MLCL(16:0/16:0/16:0/0:0); CDP-DG(14:1(9Z)/16:1(9Z)); CDP-DG(18:1(9Z)/22:1(9Z)); PA(14:1(9Z)/16:1(9Z)); PGP(14:1(9Z)/16:1(9Z)); PG(14:1(9Z)/16:1(9Z)); Glycerone phosphate

Reactions of these enzymes among the pathway's metabolites
1. PA(14:1(9Z)/16:1(9Z)) + Hydrogen Ion + Cytidine triphosphate => Pyrophosphate + CDP-DG(14:1(9Z)/16:1(9Z)); enzyme: Phosphatidate cytidylyltransferase (CDS1), Phosphatidate cytidylyltransferase, mitochondrial (TAM41)
2. CDP-DG(14:1(9Z)/16:1(9Z)) + Glycerol 3-phosphate => PGP(14:1(9Z)/16:1(9Z)) + Hydrogen Ion + Cytidine monophosphate; enzyme: CDP-diacylglycerol--glycerol-3-phosphate 3-phosphatidyltransferase (PGS1)
3. PGP(14:1(9Z)/16:1(9Z)) + Water => Phosphate + PG(14:1(9Z)/16:1(9Z)); enzyme: Phosphatidylglycerophosphatase GEP4, mitochondrial (GEP4)
4. PG(14:1(9Z)/16:1(9Z)) + CDP-DG(18:1(9Z)/22:1(9Z)) => Cytidine monophosphate + Hydrogen Ion + CL(14:1(9Z)/16:1(9Z)/18:1(9Z)/22:1(9Z)); enzyme: Cardiolipin synthase (CRD1)
5. CL(14:1(9Z)/16:1(9Z)/18:1(9Z)/22:1(9Z)) => 1-MLCL(0:0/16:0/16:0/16:0); enzyme: Cld1p (N1P9W4)
6. 2-MLCL(16:0/16:0/16:0/0:0) => CL(14:1(9Z)/16:1(9Z)/18:1(9Z)/22:1(9Z)); enzyme: Taz1p (N1NWI7)